sf301 (PaulineGHG/aucomana): glycolate and glyoxylate degradation I
Organism: an organism or community that the file does not name
4 reactions and 5 genes.

- D-glycerate + ATP -> H+ + 2-phospho-D-glycerate + ADP in the cytosol. glycerate kinase, encoded by SF3161.
- an oxidized unknown electron carrier + glycolate -> a reduced unknown two electron carrier + glyoxylate in the cytosol. Glycolate dehydrogenase, encoded by predicted_EcHS_A3150_vs_AE005674.2;predicted_EC042_3260_vs_AE005674.2;predicted_LF82_0832_vs_AE005674.2;predicted_EcHS_A3152_vs_AE005674.2;predicted_EC042_3262_vs_AE005674.2;predicted_LF82_0831_vs_AE005674.2;predicted_LF82_0833_vs_AE005674.2;predicted_EC042_3261_vs_AE005674.2;predicted_ECIAI1_3119_vs_AE005674.2;predicted_ECIAI1_3121_vs_AE005674.2;predicted_ECIAI1_3120_vs_AE005674.2;predicted_UTI89_C3394_vs_AE005674.2;predicted_EcHS_A3151_vs_AE005674.2;predicted_c3709_vs_AE005674.2.
- H+ + 2 glyoxylate -> CO2 + tartronate semialdehyde in the cytosol. glyoxylate carboligase, encoded by (SF0446) or (SF0354).
- D-glycerate + NAD+ <-> H+ + tartronate semialdehyde + NADH in the cytosol. (R)-Glycerate:NAD+ oxidoreductase, encoded by SF3162.